Lactobacillus plantarum strain SRCM102022 (Tjmoutinho/Lactobacillus), a genome-scale metabolic model of Lactiplantibacillus plantarum: subsystems with one or two reactions
The model file names no subsystems; reactions are grouped by the subsystem or pathway that their identifiers have in BiGG, VMH, KEGG or MetaCyc, so a group may be only a fragment of its pathway.

- H2O + Isochorismate → Pyruvate + 2,3-Dihydroxy-2,3-dihydrobenzoate in the cytosol. Isochorismate pyruvate-hydrolase (EC 3.3.2.1), encoded by 1590_._481_._peg_._1400.
Subsystem: Biosynthesis of siderophore group nonribosomal peptides

- H2O + NAD + trans-2-Methyl-5-isopropylhexa-2,5-dienal ⇌ NADH + 2 H+ + trans-2-Methyl-5-isopropylhexa-2,5-dienoic acid in the cytosol. trans-2-Methyl-5-isopropylhexa-2,5-dienal dehydrogenase (EC 1.2.1.-), encoded by 1590_._481_._peg_._2228.
- H2O + NAD + cis-2-Methyl-5-isopropylhexa-2,5-dienal ⇌ NADH + 2 H+ + cis-2-Methyl-5-isopropylhexa-2,5-dienoic acid in the cytosol. cis-2-Methyl-5-isopropylhexa-2,5-dienal dehydrogenase (EC 1.2.1.-), encoded by 1590_._481_._peg_._2228.
Subsystem: Limonene and pinene degradation

- S-Ribosylhomocysteine → Homocysteine + 4-5-dihydroxy-2-3-pentanedione in the cytosol. S-ribosylhomocysteine lyase (EC 4.4.1.21), encoded by 1590_._481_._peg_._671.
Subsystem: S-adenosyl-L-methionine cycle I

- H2O + H+ + Guanosine ⇌ NH3 + Xanthosine in the cytosol. Guanosine aminohydrolase (EC 3.5.4.15), encoded by 1590_._481_._peg_._2213.
Subsystem: superpathway of purines degradation in plants

- Putrescine + Spermidine ⇌ 1,3-Propanediamine + Homospermidine in the cytosol. Spermidine:putrescine 4-aminobutyltransferase (propane-1,3-diamine-forming) (EC 2.5.1.44, 2.5.1.45), encoded by 1590_._481_._peg_._2269.
Subsystem: homospermidine biosynthesis

- H2O + PPi → 2 Phosphate + H+ in the cytosol. diphosphate phosphohydrolase (EC 3.6.1.1), encoded by 1590_._481_._peg_._1560.
Subsystem: (aminomethyl)phosphonate degradation

- 2 Putrescine ⇌ NH3 + Homospermidine in the cytosol. Putrescine:putrescine 4-aminobutyltransferase (ammonia-forming) (EC 2.5.1.44), encoded by 1590_._481_._peg_._2269.
Subsystem: Tropane, piperidine and pyridine alkaloid biosynthesis

- D-Mucic acid → H2O + 5-Dehydro-4-deoxy-D-glucarate in the cytosol. galactarate hydro-lyase (5-dehydro-4-deoxy-D-glucarate-forming) (EC 4.2.1.42), encoded by 1590_._481_._peg_._1032.
- Phosphate + H+ + GDP-L-galactose ⇌ GDP + L-Galactose 1-phosphate in the cytosol. rxn07493 (EC 2.7.7.-, 2.7.7.69), encoded by 1590_._481_._peg_._1593.
Subsystem: Ascorbate and aldarate metabolism

- H2O + NAD + beta-Alanopine ⇌ NADH + Pyruvate + H+ + beta-Alanine in the cytosol. N-(D-1-carboxyethyl)-beta-alanine:NAD+ oxidoreductase (beta-alanine-forming) (EC 1.5.1.26), encoded by 1590_._481_._peg_._1589.
Subsystem: pyruvate fermentation to opines

- H2O + 2 H+ + Citrulline ⇌ CO2 + NH3 + Ornithine in the cytosol. L-Citrulline N5-carbamoyldihydrolase (EC 3.5.1.20), encoded by 1590_._481_._peg_._2229 or 1590_._481_._peg_._2882 or 1590_._481_._peg_._3012 or 1590_._481_._peg_._70.
Subsystem: L-proline biosynthesis II (from arginine)

- UDP-N-acetyl-D-mannosamine + Undecaprenyl diphospho N-acetyl-glucosamine ⇌ UDP + N-Acetyl-beta-D-mannosaminyl-1,4-N-acetyl-D- glucosaminyldiphosphoundecaprenol in the cytosol. UDP-N-acetyl-D-mannosamine:N-acetyl-beta-D-glucosaminyldiphosphoundecaprenol beta-1,4-N-acetylmannosaminyltransferase (EC 2.4.1.187), encoded by 1590_._481_._peg_._482.
Subsystem: poly(ribitol phosphate) wall teichoic acid biosynthesis I (B. subtilis)

- 2 Sucrose ⇌ D-Glucose + 1F-beta-D-Fructosylsucrose in the cytosol. sucrose:sucrose 1'-beta-D-fructosyltransferase (EC 2.4.1.99), encoded by 1590_._481_._peg_._2390 or 1590_._481_._peg_._3226 or 1590_._481_._peg_._483.
Subsystem: fructan biosynthesis

- Glycerol [cytosol] ⇌ Glycerol [extracellular]. glycerol transport in/out via diffusion reversible, encoded by 1590_._481_._peg_._1015 or 1590_._481_._peg_._105 or 1590_._481_._peg_._158 or 1590_._481_._peg_._2930 or 1590_._481_._peg_._332.
Subsystem: glycerol degradation I

- ATP + Dephospho-CoA ⇌ Adenine + 2'-(5''-triphosphoribosyl)-3'-dephospho-CoA in the cytosol. ATP:3'-dephospho-CoA 5-triphosphoribosyltransferase (EC 2.4.2.52, 2.7.8.25), encoded by 1590_._481_._peg_._2076.
Subsystem: citrate lyase activation

- L-Arginine + Glyceraldehyde3-phosphate ⇌ Phosphate + H+ + L-N2-(2-Carboxyethyl)arginine in the cytosol. rxn03762 (EC 2.5.1.66), encoded by 1590_._481_._peg_._2064 or 1590_._481_._peg_._432.
Subsystem: Clavulanic acid biosynthesis

- H2O + Acetyl-CoA + Acetoacetyl-CoA → CoA + H+ + HMG-CoA in the cytosol. acetyl-CoA:acetoacetyl-CoA C-acetyltransferase (thioester-hydrolysing, carboxymethyl-forming) (EC 2.3.3.10, 4.1.3.5), encoded by 1590_._481_._peg_._1751.
Subsystem: Synthesis and degradation of ketone bodies

- 2 GSH + 15(S)-HPETE ⇌ H2O + Oxidized glutathione + 15(S)-HETE in the cytosol. Glutathione: 15-HPETE oxidoreductase (EC 1.11.1.9), encoded by 1590_._481_._peg_._203.
- 2 GSH + 5(S)-HPETE ⇌ H2O + Oxidized glutathione + 5-HETE in the cytosol. Glutathione: 5-HPETE oxidoreductase (EC 1.11.1.9), encoded by 1590_._481_._peg_._203.
Subsystem: Arachidonic acid metabolism

- CMP + 2 H+ + Plasmenylethanolamine ⇌ CDPethanolamine + 1-Alkenyl-2-acylglycerol in the cytosol. rxn07261 (EC 2.7.8.1), encoded by 1590_._481_._peg_._1918.
- CDPethanolamine + 1-Alkyl-2-acylglycerol ⇌ CMP + 2 H+ + 1-Alkyl-2-acylglycerophosphoethanolamine in the cytosol. CDPethanolamine:1-alkyl-2-acylglycerol ethanolaminephosphotransferase (EC 2.7.8.1), encoded by 1590_._481_._peg_._1918.
Subsystem: Ether lipid metabolism

- ATP + Lipoate ⇌ PPi + Lipoyl-AMP in the cytosol. ATP:lipoate adenylyltransferase (EC 2.7.7.63), encoded by 1590_._481_._peg_._2276 or 1590_._481_._peg_._2349.
Subsystem: Lipoic acid metabolism

- UDP-galactose + Undecaprenylphosphate ⇌ UMP + alpha-D-Galactosyl-diphosphoundecaprenol in the cytosol. UDP galactose:undecaprenyl-phosphate galactose phosphotransferase (EC 2.7.8.6), encoded by 1590_._481_._peg_._1039 or 1590_._481_._peg_._1065 or 1590_._481_._peg_._1841.
Subsystem: succinoglycan biosynthesis

- H2O + NAD + 1-Hydroxy-2-naphthaldehyde ⇌ NADH + 2 H+ + 1-Hydroxy-2-naphthoate in the cytosol. rxn03921 (EC 1.2.1.-), encoded by 1590_._481_._peg_._2228.
- H2O + NAD + o-Formylbenzoic acid ⇌ NADH + 2 H+ + Phthalate in the cytosol. 2-formylbenzoate:NAD+ oxidoreductase (EC 1.2.1.78), encoded by 1590_._481_._peg_._2228.
Subsystem: Polycyclic aromatic hydrocarbon degradation

- NAD + trans-3-Chloro-2-propene-1-ol ⇌ NADH + H+ + 3-Chloroallyl aldehyde in the cytosol. trans-3-Chloro-2-propene-1-ol:NAD+ oxidoreductase (EC 1.1.1.1), encoded by 1590_._481_._peg_._1405 or 1590_._481_._peg_._2476 or 1590_._481_._peg_._2631 or 1590_._481_._peg_._293 or 1590_._481_._peg_._3130.
- NAD + cis-3-Chloro-2-propene-1-ol ⇌ NADH + H+ + cis-3-Chloroallyl aldehyde in the cytosol. cis-3-Chloro-2-propene-1-ol:NAD+ oxidoreductase (EC 1.1.1.1), encoded by 1590_._481_._peg_._1405 or 1590_._481_._peg_._2476 or 1590_._481_._peg_._2631 or 1590_._481_._peg_._293 or 1590_._481_._peg_._3130.
Subsystem: Chloroalkane and chloroalkene degradation

- S-Adenosyl-L-methionine + Apigenin ⇌ S-Adenosyl-homocysteine + H+ + Acacetin in the cytosol. S-Adenosyl-L-methionine:5,7,4'-trihydroxyflavone 4'-O-methyltransferase (EC 2.1.1.75), encoded by 1590_._481_._peg_._1436 or 1590_._481_._peg_._2727.
Subsystem: Flavone and flavonol biosynthesis

- ACTN ⇌ (S)-Acetoin in the cytosol. (R)-Acetoin racemase (EC 5.1.2.4), encoded by 1590_._481_._peg_._1367.
Subsystem: Butanoate metabolism

- Isopentenyldiphosphate + Farnesyldiphosphate → PPi + H+ + trans,trans,cis-Geranylgeranyl diphosphate in the cytosol. Farnesyl diphosphate:Isopentenyl diphosphate farnesyl cistransferase (EC 2.5.1.-), encoded by 1590_._481_._peg_._1737.
Subsystem: rubber biosynthesis

- H2O + NADP + Nitrite ⇌ NADPH + H+ + Nitrate in the cytosol. nitrite:NADP+ oxidoreductase (EC 1.7.1.2, 1.7.1.3), encoded by 1590_._481_._peg_._2807.
Subsystem: Nitrogen metabolism

- DMAPP + Leachianone G ⇌ PPi + H+ + Sophoraflavanone G in the cytosol. dimethylallyl-diphosphate:leachianone-G 2''-dimethylallyltransferase (EC 2.5.1.71), encoded by 1590_._481_._peg_._1327.
Subsystem: sophoraflavanone G biosynthesis

- NAD + Galactitol 1-phosphate ⇌ NADH + L-Tagatose 6-phosphate in the cytosol. galactitol-1-phosphate:NAD+ oxidoreductase (EC 1.1.1.251), encoded by 1590_._481_._peg_._3022.
Subsystem: galactitol degradation

- Phosphoenolpyruvate + Glycerone ⇌ Pyruvate + Glycerone-phosphate in the cytosol. Phosphoenolpyruvate:glycerone phosphotransferase (EC 2.7.1.121), encoded by 1590_._481_._peg_._157 or 1590_._481_._peg_._157 or 1590_._481_._peg_._156 or (1590_._481_._peg_._154 or 1590_._481_._peg_._155).
Subsystem: glycerol degradation V

- NAD + 1-Alcohol ⇌ NADH + H+ + RCHO in the cytosol. primary_alcohol:NAD+ oxidoreductase (EC 1.1.1.1, 1.1.1.71), encoded by 1590_._481_._peg_._1405 or 1590_._481_._peg_._2476 or 1590_._481_._peg_._2631 or 1590_._481_._peg_._293 or 1590_._481_._peg_._3130.
- 2 Acetyl-CoA → CoA + Acetoacetyl-CoA in the cytosol. Acetyl-CoA:acetyl-CoA C-acetyltransferase (EC 2.3.1.9), no gene assigned.
Subsystem: Fatty Acid Degradation

- NAD + 6-Phospho-D-gluconate ⇌ NADH + CO2 + D-Ribulose5-phosphate in the cytosol. rxn11040 (EC 1.1.1.343, 1.1.1.44), encoded by 1590_._481_._peg_._1083 or 1590_._481_._peg_._1294.
Subsystem: heterolactic fermentation

- ADP [cytosol] + Phosphate [cytosol] + 4 H+ [extracellular] ⇌ H2O [cytosol] + ATP [cytosol] + 3 H+ [cytosol]. F(1)-ATPase (EC 3.6.3.14, 7.1.2.2), encoded by 1590_._481_._peg_._2065 and 1590_._481_._peg_._2066 and 1590_._481_._peg_._2067 and 1590_._481_._peg_._2068.
Subsystem: ATP biosynthesis

- L-Alanine ⇌ D-Alanine in the cytosol. alanine racemase (EC 5.1.1.1), encoded by 1590_._481_._peg_._443 or 1590_._481_._peg_._1277.
- ATP + 2 D-Alanine → ADP + Phosphate + H+ + Ala-Ala in the cytosol. D-AlanineD-Alanine ligase (ADP-forming) (EC 6.3.2.4), no gene assigned.
Subsystem: D-Alanine metabolism

- L-Malate ⇌ H2O + Fumarate in the cytosol. (S)-malate hydro-lyase (fumarate-forming) (EC 4.2.1.2), encoded by 1590_._481_._peg_._959.
Subsystem: Citrate cycle (TCA cycle)

- CTP + KDO → PPi + H+ + CMP-KDO in the cytosol. CTP:3-deoxy-D-manno-octulosonate cytidylyltransferase (EC 2.7.7.38), encoded by 1590_._481_._peg_._1736.
Subsystem: Lipopolysaccharide biosynthesis

- D-Lactate + Ubiquinone-8 → Pyruvate + Ubiquinol-8 in the cytosol. D-lactate dehydrogenase (EC 1.1.-.-, 1.1.2.4, 1.1.5.-), encoded by 1590_._481_._peg_._1743 or 1590_._481_._peg_._759.
Subsystem: superpathway of methylglyoxal degradation

- NADH + H+ + Ubiquinone-8 → NAD + Ubiquinol-8 in the cytosol. dihydronicotinamide adenine dinucleotide-coenzyme Q reductase (EC 1.6.5.2, 1.6.5.3, 1.6.5.9), encoded by 1590_._481_._peg_._279.
Subsystem: aerobic respiration I (cytochrome c)

- H2O + 2'-Hydroxybiphenyl-2-sulfinate ⇌ Sulfite + 2-Biphenylol in the cytosol. 2'-hydroxybiphenyl-2-sulfinate sulfohydrolase (EC 3.13.1.3), encoded by 1590_._481_._peg_._161 or 1590_._481_._peg_._176 or 1590_._481_._peg_._179 or 1590_._481_._peg_._3097.
Subsystem: dibenzothiophene desulfurization

- H2O + 3-Ketolactose ⇌ beta-D-Glucose + 3-Keto-beta-D-galactose in the cytosol. 3-Ketolactose galactohydrolase (EC 3.2.1.23), encoded by 1590_._481_._peg_._2955.
Subsystem: lactose degradation II

- Violaxanthin ⇌ Neoxanthin in the cytosol. violaxanthin-neoxanthin isomerase (epoxide-opening) (EC 5.3.99.9), encoded by 1590_._481_._peg_._2723 or 1590_._481_._peg_._507.
- 9'-cis-Neoxanthin ⇌ 9-cis-Violaxanthin in the cytosol. violaxanthin-neoxanthin isomerase (epoxide-opening) (EC 5.3.99.9), encoded by 1590_._481_._peg_._2723 or 1590_._481_._peg_._507.
Subsystem: Carotenoid biosynthesis

- (Z)-Phenylacetaldehyde oxime ⇌ H2O + Benzyl cyanide in the cytosol. (Z)-phenylacetaldehyde-oxime hydro-lyase (EC 4.99.1.7), encoded by 1590_._481_._peg_._443.
Subsystem: Cyanoamino acid metabolism

- Isopentenyldiphosphate + Geranylgeranyl diphosphate → PPi + H+ + pendp in the cytosol. geranylgeranyl-diphosphate:isopentenyl-diphosphate transtransferase (EC 2.5.1.81), encoded by (1590_._481_._peg_._910 or 1590_._481_._peg_._978) or 1590_._481_._peg_._911.
Subsystem: ophiobolin F biosynthesis

- NADH + H+ + Chloral hydrate ⇌ H2O + NAD + Trichloroethanol in the cytosol. Trichloroethanol:NAD+ oxidoreductase (EC 1.1.1.1), encoded by 1590_._481_._peg_._1405 or 1590_._481_._peg_._2476 or 1590_._481_._peg_._2631 or 1590_._481_._peg_._293 or 1590_._481_._peg_._3130.
Subsystem: Metabolism of xenobiotics by cytochrome P450

- CMP-N-acetylneuraminate + GM3 ⇌ CMP + H+ + GD3 in the cytosol. CMP-N-acetylneuraminate:alpha-N-acetylneuraminyl-2,3-beta-D-galactoside alpha-2,8-N-acetylneuraminyltransferase (EC 2.4.99.8), encoded by 1590_._481_._peg_._1348.
- H2O + GM1 ⇌ Galactose + GM2 in the cytosol. D-Galactosyl-N-acetyl-D-galactosaminyl-(N-acetylneuraminyl)-D- galactosyl-D-glucosylceramide galactohydrolase (EC 3.2.1.23), encoded by 1590_._481_._peg_._2955.
Subsystem: Glycosphingolipid biosynthesis - ganglio series

- H+ + 4-Carboxymuconolactone → CO2 + 3-oxoadipate-enol-lactone in the cytosol. 4-Carboxymuconolactone carboxy-lyase (EC 4.1.1.44), encoded by 1590_._481_._peg_._2457 or 1590_._481_._peg_._2705.
- H2O + NADP + CO2 + Quinol → NADPH + O2 + 2 H+ + 4-Hydroxybenzoate in the cytosol. 4-hydroxybenzoate,NADPH:oxygen oxidoreductase (1-hydroxylating, decarboxylating) (EC 1.14.13.64), no gene assigned.
Subsystem: Benzoate degradation

- Homocysteine + S-Methyl-L-methionine ⇌ 2 L-Methionine + H+ in the cytosol. S-methylmethionine homocysteine transmethylase (EC 2.1.1.10), encoded by 1590_._481_._peg_._1119.
Subsystem: L-methionine salvage from L-homocysteine

- ATP + DMAPP ⇌ PPi + H+ + Isopentenyl-ATP in the cytosol. 2-Isopentenyl-diphosphate:ATP delta2-isopentenyltransferase (EC 2.5.1.-, 2.5.1.112), encoded by 1590_._481_._peg_._2831.
- ADP + DMAPP ⇌ PPi + H+ + Isopentenyl-ADP in the cytosol. 2-Isopentenyl-diphosphate:ADP delta2-isopentenyltransferase (EC 2.5.1.-, 2.5.1.112), encoded by 1590_._481_._peg_._2831.
Subsystem: Zeatin biosynthesis

- NADPH + H+ + N2-Acetyl-L-aminoadipyl-delta-phosphate → NADP + Phosphate + N2-Acetyl-L-aminoadipate semialdehyde in the cytosol. rxn04658 (EC 1.2.1.-), encoded by 1590_._481_._peg_._2228.
Subsystem: L-lysine biosynthesis V

- Farnesyldiphosphate ⇌ PPi + H+ + alpha-Farnesene in the cytosol. (2E,6E)-farnesyl-diphosphate lyase [(3E,6E)-alpha-farnesene-forming] (EC 4.2.3.46), encoded by 1590_._481_._peg_._1726.
Subsystem: Sesquiterpenoid and triterpenoid biosynthesis

- PRPP + 5-FU ⇌ PPi + 5-Fluorouridine monophosphate in the cytosol. 5-fluorouridine monophosphate:diphosphate phospho-alpha-D-ribosyl-transferase (EC 2.4.2.10), encoded by 1590_._481_._peg_._2340.
- H2O + H+ + 5'-Deoxy-5-fluorocytidine ⇌ NH3 + Doxifluridine in the cytosol. 5'-deoxy-5-fluorocytidine aminohydrolase (EC 3.5.4.5), encoded by 1590_._481_._peg_._1345.
Subsystem: Drug metabolism - other enzymes

- H2O + Acrylamide → NH3 + Acrylate in the cytosol. AMID5 (EC 3.5.1.4), encoded by 1590_._481_._peg_._374.
Subsystem: Styrene degradation

- CO2 + 2-Oxobutyrate ⇌ H+ + Methyloxaloacetate in the cytosol. methyloxaloacetate carboxy-lyase (2-oxobutanoate-forming) (EC 4.1.1.3), encoded by 1590_._481_._peg_._1470.
Subsystem: C5-Branched dibasic acid metabolism

- O2 + 2 p-hydroxyphenylpyruvate ⇌ 2 CO2 + 2 4-Hydroxyphenylacetate in the cytosol. 4-Hydroxyphenylpyruvate:oxygen oxidoreductase (decarboxylating) (EC 1.2.3.13), encoded by 1590_._481_._peg_._2265 or 1590_._481_._peg_._3059 or 1590_._481_._peg_._3061 or 1590_._481_._peg_._739 or 1590_._481_._peg_._741.
- NAD + 3,4-Dihydroxyphenylethyleneglycol ⇌ NADH + H+ + 3,4-Dihydroxymandelaldehyde in the cytosol. 3,4-Dihydroxyphenylethyleneglycol:NAD+ oxidoreductase (EC 1.1.1.1), encoded by 1590_._481_._peg_._1405 or 1590_._481_._peg_._2476 or 1590_._481_._peg_._2631 or 1590_._481_._peg_._293 or 1590_._481_._peg_._3130.
Subsystem: Tyrosine metabolism

- ATP + Sedoheptulose7-phosphate ⇌ ADP + H+ + Sedoheptulose 1,7-bisphosphate in the cytosol. ATP:Sedoheptulose 7-phosphate 1-phosphotransferase (EC 2.7.1.11), encoded by 1590_._481_._peg_._1615 or (1590_._481_._peg_._1143 or 1590_._481_._peg_._868).
Subsystem: sedoheptulose bisphosphate bypass

- NADP + D-glucose-6-phosphate ⇌ NADPH + H+ + 6-phospho-D-glucono-1-5-lactone in the cytosol. D-glucose-6-phosphate:NADP+ 1-oxidoreductase (EC 1.1.1.363, 1.1.1.49), encoded by 1590_._481_._peg_._2305.
Subsystem: pentose phosphate pathway (oxidative branch) I

- D-Arabinonate ⇌ H2O + 2-Dehydro-3-deoxy-D-xylonate in the cytosol. D-Arabinonate hydro-lyase (EC 4.2.1.5), encoded by 1590_._481_._peg_._133.
Subsystem: superpathway of pentose and pentitol degradation

- UDP-N-acetylglucosamine + Undecaprenylphosphate → UMP + Undecaprenyl diphospho N-acetyl-glucosamine in the cytosol. UDP-N-acetyl-D-glucosamine:undecaprenyl-phosphate N-acetyl-D-glucosamine phosphotransferase (EC 2.7.8.33), no gene assigned.
Subsystem: enterobacterial common antigen biosynthesis

- NADP + 2 PPi + H+ + Supraene → NADPH + 2 Farnesyldiphosphate in the cytosol. Squalene synthase (EC 2.5.1.21), no gene assigned.
Subsystem: superpathway of ergosterol biosynthesis I

- NAD + CoA + 4MOP → NADH + CO2 + Isovaleryl-CoA in the cytosol. 4-methyl-2-oxopentanoate:NAD+ oxidoreductase (CoA-mehtylpropanoylating) (EC 1.2.1.25), no gene assigned.
Subsystem: L-leucine degradation I

- NAD + CoA + 3MOP → NADH + CO2 + 2-Methylbutyryl-CoA in the cytosol. (S)-3-methyl-2-oxopentanoate:NAD+ 2-oxidoreductase (CoA-methylbutanoylating) (EC 1.2.1.-, 1.2.1.25), no gene assigned.
Subsystem: L-isoleucine degradation I